Reactions with no subsystem in Streptococcus pneumoniae SV35
Subsystem of AGORA2 Streptococcus pneumoniae SV35, a genome-scale metabolic model of Streptococcus pneumoniae SV35, version 2.01. It holds 5 reactions and 5 genes.

1. ATP synthase (four protons for one ATP) (ATPS4), EC 3.6.3.14
   ADP [cytosol] + 4 H+ [extracellular space] + phosphate [cytosol] => ATP [cytosol] + H2O [cytosol] + 3 H+ [cytosol]
   Genes: unknown gene and CGSSPSV35_RS11450 and unknown gene and CGSSPSV35_RS11460 and unknown gene and CGSSPSV35_RS11455 and CGSSPSV35_RS11440 and CGSSPSV35_RS11445 and unknown gene

2. Trimethylamine N-oxide reductase (menaquinol 8) (TMAOR1), EC 1.6.6.9
   H+ + Menaquinol 8 + Trimethylamine N-oxide => H2O + Menaquinone 8 + trimethylamine  (cytosol)

3. bio1
   0.0079397 10-Formyltetrahydrofolate + 0.0079397 2-Demethylmenaquinone 8 + 0.0079397 5-Methyltetrahydrofolate + 0.0079397 acyl carrier protein + 0.0018061 Peptidoglycan polymer (n subunits) + 0.0079397 Adenosylcobalamin + 0.0018061 Anteisoheptadecanoyllipoteichoic acid (n=24), linked, unsubstituted + 0.0018061 Anteisoheptadecanoyllipoteichoic acid (n=24), linked, N-acetyl-D-glucosamine + 0.0018061 Anteisoheptadecanoyllipoteichoic acid (n=24), linked, D-alanine substituted + 0.0018061 Anteisoheptadecanoyllipoteichoic acid (n=24), linked, glucose substituted + 0.26756 L-alanine + 0.0079397 S-Adenosyl-L-methionine + 0.1934 L-arginine + 0.14833 L-asparagine + 0.14833 L-aspartate + 41.2914 ATP + 0.0079397 calcium(2+) + 0.0079397 Chloride + 0.0085871 cardiolipin (tetraoctadecanoyl, n-C18:0) + 0.0085871 cardiolipin (14-methyl-hexadecanoyl, anteiso-C17) + 0.0085871 cardiolipin (15-methyl-hexadecanoyl, iso-C17) + 0.0079397 CoA + 0.0079397 Co2+ + 0.026124 CTP + 0.0079397 Cu2+ + 0.056954 L-cysteine + 0.016287 dATP + 0.010589 dCTP + 0.010589 dGTP + DNA replication + 0.016287 dTTP + 0.0079397 FAD + 0.0079397 Fe2+ + 0.0079397 Fe3+ + 0.261 L-glutamine + 0.261 L-glutamate + 0.40933 Glycine + 0.0018061 glycerol teichoic acid (n=45), linked, unsubstituted + 0.0018061 glycerol teichoic acid (n=45), linked, D-ala substituted + 0.0018061 glycerol teichoic acid (n=45), linked, glucose substituted + 0.0079397 Reduced glutathione + 0.042403 GTP + 41.257 H+ + 0.081948 L-histidine + 0.0018061 Isoheptadecanoyllipoteichoic acid (n=24), linked, unsubstituted + 0.0018061 Isoheptadecanoyllipoteichoic acid (n=24), linked, N-acetyl-D-glucosamine + 0.0018061 Isoheptadecanoyllipoteichoic acid (n=24), linked, D-alanine substituted + 0.0018061 Isoheptadecanoyllipoteichoic acid (n=24), linked, glucose substituted + 0.27043 L-isoleucine + 0.0079397 potassium + 0.34746 L-leucine + 0.3237 L-lysine + 0.1135 L-methionine + 0.0079397 magnesium + 0.0079397 Mn2+ + 0.0079397 Menaquinone 8 + 0.0079397 NAD+ + 0.0079397 NADP+ + 0.0085871 phosphatidylethanolamine (dioctadecanoyl, n-C18:0) + 0.0085871 Phosphatidylethanolamine (14-methyl-hexadecanoyl, anteiso-C17) + 0.0085871 Phosphatidylethanolamine (15-methyl-hexadecanoyl, iso-C17) + 0.0085871 Phosphatidylglycerol (dioctadecanoyl, n-C18:0) + 0.0085871 Phosphatidylglycerol (14-methyl-hexadecanoyl, anteiso-C17) + 0.0085871 Phosphatidylglycerol (15-methyl-hexadecanoyl, iso-C17) + 0.17619 L-phenylalanine + 0.0079397 Protoheme + 0.16103 L-proline + Protein biosynthesis + 0.0079397 Putrescine + 0.0079397 Pyridoxal 5-phosphate + 0.0079397 Ubiquinone-8 + 0.0079397 Riboflavin + RNA transcription + 0.21675 L-serine + 0.0079397 Siroheme + 0.0079397 sulfate + 0.0079397 Spermidine + 0.0018061 Stearoyllipoteichoic acid (n=24), linked, unsubstituted + 0.0018061 Stearoyllipoteichoic acid (n=24), linked, N-acetyl-D-glucosamine + 0.0018061 Stearoyllipoteichoic acid (n=24), linked, D-alanine substituted + 0.0018061 Stearoyllipoteichoic acid (n=24), linked, glucose substituted + 0.0018061 minor teichoic acid (acetylgalactosamine glucose phosphate, n=30) + 0.0079397 5,6,7,8-Tetrahydrofolate + 0.0079397 Thiamine diphosphate + 0.18684 L-threonine + 0.054496 L-tryptophan + 0.11104 L-tyrosine + 0.0018061 Undecaprenyl diphosphate + 0.028225 UTP + 0.30772 L-valine + 0.0079397 Zinc => 0.0072242 Peptidoglycan polymer (n-1 subunits) + 41.257 ADP + 0.0079397 apoprotein + Produced biomass + 0.0079397 Cobinamide + 0.0079397 5,6-Dimethylbenzimidazole + 45.354 H2O + 41.2491 phosphate + 0.1849 Diphosphate  (cytosol)

4. NADH dehydrogenase (demethylmenaquinone-8 & 2.8 protons) (NADH8), EC 1.6.5.3
   2-Demethylmenaquinone 8 [cytosol] + 3.8 H+ [cytosol] + NADH [cytosol] => 2-Demethylmenaquinol 8 [cytosol] + 2.8 H+ [extracellular space] + NAD+ [cytosol]

5. Trimethylamine N-oxide reductase (demethylmenaquinol 8) (TMAOR2), EC 1.6.6.9
   2-Demethylmenaquinol 8 + H+ + Trimethylamine N-oxide => 2-Demethylmenaquinone 8 + H2O + trimethylamine  (cytosol)

Genes: CGSSPSV35_RS11450, CGSSPSV35_RS11460, CGSSPSV35_RS11455, CGSSPSV35_RS11440, CGSSPSV35_RS11445